Path2Models BMID000000142577: Arachidonic acid metabolism
Organism: Listeria monocytogenes SLCC2540
2 reactions and 1 gene.
The model assigns no subsystems; reactions are grouped by the KEGG pathway of their KEGG reaction, so a group may be only a fragment of its pathway. Arrows are two-way because the pipeline did not curate directions.

1. Glutathione: 15-HPETE oxidoreductase, EC 1.11.1.9
   15(S)-HPETE(1-) + 2 glutathione <-> glutathione disulfide(2-) + H2O + 15(S)-HETE(1-)  (intracellular)
   Genes: LMOSLCC2540_0983

2. Glutathione: 5-HPETE oxidoreductase, EC 1.11.1.9
   2 glutathione + 5(S)-HPTE <-> glutathione disulfide(2-) + H2O + 5-hydroxy-6E,8Z,11Z,14Z-icosatetraenoate  (intracellular)
   Genes: LMOSLCC2540_0983